Protein export - Niallia sp. Kr1
KEGG pathway niak03060
Organism: Niallia sp. Kr1 (Prokaryotes > Bacteria > Bacilli > Niallia)
Projected from a reference pathway through KEGG orthologs, so not all of it need apply to this organism.
Only part of this genome's gene assignments is listed here.
Class: Genetic Information Processing > Folding, sorting and degradation

The protein export is the active transport of proteins from the cytoplasm to the exterior of the cell, or to the periplasmic compartment in Gram-negative bacteria. The sec dependent pathway is the general protein export system that transports newly synthesized proteins into or across the cell membrane. The translocation channel is formed from a conserved trimeric membrane protein complex, called the Sec61/SecY complex. The twin-arginine translocation (Tat) pathway is another protein transport system that transports folded proteins in bacteria, archaea, and chloroplasts. Many Tat systems comprise three functionally different membrane proteins, TatA, TatB, and TatC, but TatA and TatE seem to have overlapping functions, with TatA having by far the more important role.

## Genes
  arsA (Q5760_23585): arsenite/tail-anchored protein-transporting ATPase [K01551; EC 7.3.2.7, 7.3.-.-]
  ffs (Q5760_00105): signal recognition particle 4.5S RNA [K01983]
  secG (Q5760_04560): preprotein translocase subunit SecG [K03075]
  ftsY (Q5760_16265): fused signal recognition particle receptor [K03110]
